NAD salvage pathway V (PNC V cycle) in an organism or community that the file does not name
Subsystem of 180_genome (pavan-kumar-s/community_modelling), a genome-scale metabolic model of an organism or community that the file does not name. It holds 7 reactions and 3 genes.

reaction | equation | compartment | EC | gene rule | PMID
rxn00105_c0: ATP:nicotinamide-nucleotide adenylyltransferase | ATP + Nicotinamide ribonucleotide <=> PPi + NAD | cytosol | 2.7.7.18 | NODE_1_1567799_1567203 | -
rxn00938_c0: Nicotinamide amidohydrolase | H2O + Nicotinamide => NH3 + Niacin | cytosol | 3.5.1.19 | - | -
rxn01265_c0: Nicotinate D-ribonucleotide:diphosphate phosphoribosyltransferase | PRPP + Niacin => PPi + Nicotinate ribonucleotide | cytosol | 6.3.4.21, 2.4.2.11 | NODE_1_111097_109658 | -
rxn02155_c0: ATP:nicotinamide-nucleotide adenylyltransferase | ATP + Nicotinate ribonucleotide <=> PPi + Deamido-NAD | cytosol | 2.7.7.18 | NODE_1_1567799_1567203 | -
rxn00138_c0: deamido-NAD+:ammonia ligase (AMP-forming) | NH3 + ATP + Deamido-NAD => PPi + 2 H+ + NAD + AMP | cytosol | 6.3.5.1 | NODE_1_1292021_1293946 | -
rxn00190_c0: Deamido-NAD+:L-glutamine amido-ligase (AMP-forming) | H2O + ATP + L-Glutamine + Deamido-NAD => PPi + 2 H+ + NAD + L-Glutamate + AMP | cytosol | 6.3.5.1 | NODE_1_1292021_1293946 | -
rxn08981_c0: nicotinic acid mononucleotide pyrophosphorylase | H2O + ATP + PRPP + Niacin => PPi + Phosphate + H+ + ADP + Nicotinate ribonucleotide | cytosol | 6.3.4.21, 2.4.2.11 | NODE_1_111097_109658 | -